eco_Lim_v1 (matthewmoore1/Limonene-Project): Tyrosine, Tryptophan, and Phenylalanine Metabolism
Organism: Escherichia coli str. K-12 substr. MG1655
23 reactions and 24 genes.
The model file names no subsystems; reactions are grouped by the subsystem or pathway that their identifiers have in BiGG, VMH, KEGG or MetaCyc, so a group may be only a fragment of its pathway.

reaction | equation | compartment | EC | gene rule | PMID
3-deoxy-D-arabino-heptulosonate 7-phosphate synthetase | D-Erythrose 4-phosphate + H2O + Phosphoenolpyruvate -> 2-Dehydro-3-deoxy-D-arabino-heptonate 7-phosphate + Phosphate | cytoplasm | 2.5.1.54 | aroF or aroG or aroH | -
3-dehydroquinate synthase | 2-Dehydro-3-deoxy-D-arabino-heptonate 7-phosphate -> 3-Dehydroquinate + Phosphate | cytoplasm | 4.2.3.4 | aroB | -
3-dehydroquinate dehydratase, irreversible | 3-Dehydroquinate -> 3-Dehydroshikimate + H2O | cytoplasm | 4.2.1.10 | aroD | -
shikimate dehydrogenase | 3-Dehydroshikimate + H+ + NADPH <-> NADP+ + Shikimate | cytoplasm | 1.1.1.25, 1.1.1.282 | ydiB or aroE | -
shikimate kinase | ATP + Shikimate -> ADP + H+ + Shikimate 5-phosphate | cytoplasm | 2.7.1.71 | aroK or aroL | -
3-phosphoshikimate 1-carboxyvinyltransferase | Phosphoenolpyruvate + Shikimate 5-phosphate <-> 5-O-(1-Carboxyvinyl)-3-phosphoshikimate + Phosphate | cytoplasm | 2.5.1.19 | aroA | -
chorismate synthase | 5-O-(1-Carboxyvinyl)-3-phosphoshikimate -> chorismate + Phosphate | cytoplasm | 4.2.3.5 | aroC | -
anthranilate synthase | chorismate + L-Glutamine -> Anthranilate + L-Glutamate + H+ + Pyruvate | cytoplasm | 4.1.3.27 | trpD and trpE | -
acetyl-CoA:anthranilate acetyltransferase | Acetyl-CoA + Anthranilate -> N-Acetylanthranilate + CoA | cytoplasm | - | nhoA | -
anthranilate phosphoribosyltransferase | Anthranilate + 5-Phospho-alpha-D-ribose 1-diphosphate -> Diphosphate + N-(5-Phospho-D-ribosyl)anthranilate | cytoplasm | 2.4.2.18 | trpD | -
phosphoribosylanthranilate isomerase (irreversible) | N-(5-Phospho-D-ribosyl)anthranilate -> 1-(2-Carboxyphenylamino)-1-deoxy-D-ribulose 5-phosphate | cytoplasm | 5.3.1.24 | trpC | -
indole-3-glycerol-phosphate synthase | 1-(2-Carboxyphenylamino)-1-deoxy-D-ribulose 5-phosphate + H+ -> C'-(3-Indolyl)-glycerol 3-phosphate + CO2 + H2O | cytoplasm | 4.1.1.48 | trpC | -
tryptophan synthase (indoleglycerol phosphate) | C'-(3-Indolyl)-glycerol 3-phosphate + L-Serine -> Glyceraldehyde 3-phosphate + H2O + L-Tryptophan | cytoplasm | 4.2.1.20 | trpA and trpB | -
Tryptophanase (L-tryptophan) | H2O + L-Tryptophan <-> Indole + Ammonium + Pyruvate | cytoplasm | 4.1.99.1 | tnaA | -
tryptophan synthase (indole) | Indole + L-Serine -> H2O + L-Tryptophan | cytoplasm | 4.2.1.122, 4.2.1.20 | trpA and trpB | -
tryptophan synthase (indoleglycerol phosphate) | C'-(3-Indolyl)-glycerol 3-phosphate -> Glyceraldehyde 3-phosphate + Indole | cytoplasm | 4.1.2.8, 4.2.1.20 | trpA and trpB | -
phenylalanine transaminase | 2-Oxoglutarate + L-Phenylalanine <-> L-Glutamate + Phenylpyruvate | cytoplasm | 2.6.1.1, 2.6.1.5, 2.6.1.57 | tyrB or aspC or ilvE | -
tyrosine transaminase | 2-Oxoglutarate + L-Tyrosine <-> 3-(4-Hydroxyphenyl)pyruvate + L-Glutamate | cytoplasm | 2.6.1.1, 2.6.1.5, 2.6.1.57 | tyrB or aspC | -
chorismate mutase | chorismate -> Prephenate | cytoplasm | 5.4.99.5 | pheA or tyrA | -
prephenate dehydrogenase | NAD+ + Prephenate -> 3-(4-Hydroxyphenyl)pyruvate + CO2 + NADH | cytoplasm | 1.3.1.12 | tyrA | -
prephenate dehydratase | H+ + Prephenate -> CO2 + H2O + Phenylpyruvate | cytoplasm | 4.2.1.51, 4.2.1.91 | pheA | -
Quinate dehydrogenase | NAD+ + Quinate <-> 3-Dehydroquinate + 2 H+ + NADH | cytoplasm | 1.1.1.24, 1.1.1.282 | ydiB | -
phospho-L-tyrosine phosphatase (periplasmic) | H2O + Phosphotyrosine -> Phosphate + L-Tyrosine | periplasm | - | aphA | -